Pathway: Metabolic pathways - Terriglobus albidus (part 6 of 7)
KEGG pathway talb01100
Organism: Terriglobus albidus (Prokaryotes > Bacteria > Acidobacteriota > Terriglobus)
Genes are placed on KEGG's reference pathway by orthology. The organism may not use every step.

## Further reactions
* beta-D-Glucose <=> beta-D-Glucose 6-phosphate. Polyphosphate + beta-D-Glucose <=> Polyphosphate + beta-D-Glucose 6-phosphate (R02187, EC 2.7.1.63). Catalysed by polyphosphate glucokinase: FTW19_01315.
* alpha-D-Glucose <=> Dextrin. Dextrin + H2O <=> D-Glucose + Dextrin (R01791, EC 3.2.1.3). Catalysed by glucoamylase: FTW19_07060.
* CTP <=> CMP. CTP + H2O <=> CMP + Diphosphate (R00515, EC 3.6.1.9, 3.6.1.-). Catalysed by nucleoside triphosphate diphosphatase: mazG; nucleoside triphosphate pyrophosphatase: FTW19_03375.
* Cytidine <=> Uridine. Cytidine + H2O <=> Uridine + Ammonia (R01878, EC 3.5.4.5). Catalysed by cytidine deaminase: cdd (FTW19_20720).
* CMP <=> Cytidine. ATP + Cytidine <=> ADP + CMP (R00513, EC 2.7.1.48). Catalysed by uridine kinase: FTW19_11460.
* CMP <=> Cytidine. UTP + Cytidine <=> UDP + CMP (R00516). Catalysed by uridine kinase: FTW19_11460.
* CMP <=> Cytidine. GTP + Cytidine <=> GDP + CMP (R00517, EC 2.7.1.48). Catalysed by uridine kinase: FTW19_11460.
* CMP <=> Cytidine. dATP + Cytidine <=> dADP + CMP (R01548). Catalysed by uridine kinase: FTW19_11460.
* CMP <=> Cytidine. dGTP + Cytidine <=> dGDP + CMP (R02091). Catalysed by uridine kinase: FTW19_11460.
* CMP <=> Cytidine. dCTP + Cytidine <=> dCDP + CMP (R02371). Catalysed by uridine kinase: FTW19_11460.
* CMP <=> Cytidine. dUTP + Cytidine <=> dUDP + CMP (R02372). Catalysed by uridine kinase: FTW19_11460.
* CDP <=> CMP. ATP + CMP <=> ADP + CDP (R00512, EC 2.7.4.25). Catalysed by CMP/dCMP kinase: FTW19_12245.
* dCTP <=> dUTP. dCTP + H2O <=> dUTP + Ammonia (R02325, EC 3.5.4.13). Catalysed by dCTP deaminase: FTW19_24280.
* dUDP <=> dUMP. ATP + dUMP <=> ADP + dUDP (R02098, EC 2.7.4.9). Catalysed by dTMP kinase: tmk.
* L-Serine <=> Dehydroalanine. L-Serine <=> Dehydroalanine + H2O (R00590, EC 4.3.1.17). Catalysed by L-serine dehydratase: FTW19_12120.
* L-Serine <=> 5,10-Methylenetetrahydromethanopterin. L-Serine + 5,6,7,8-Tetrahydromethanopterin <=> 5,10-Methylenetetrahydromethanopterin + Glycine + H2O (R09099, EC 2.1.2.1). Catalysed by glycine hydroxymethyltransferase: FTW19_02695.
* Chitin <=> N-Acetyl-D-glucosamine. Chitin + H2O <=> N-Acetyl-D-glucosamine + Chitin (R01206, EC 3.2.1.14). Catalysed by chitinase: FTW19_16455, FTW19_22210.
* Chitin <=> Chitobiose. Chitin + H2O <=> Chitobiose + Chitin (R02334, EC 3.2.1.14). Catalysed by chitinase: FTW19_16455, FTW19_22210.
* Chitobiose <=> N-Acetyl-D-glucosamine. Chitobiose + H2O <=> 2 N-Acetyl-D-glucosamine (R00022, EC 3.2.1.52). Catalysed by hexosaminidase: FTW19_12960, FTW19_14295.
* Uroporphyrinogen I <=> Coproporphyrinogen I. Uroporphyrinogen I <=> Coproporphyrinogen I + 4 CO2 (R04972, EC 4.1.1.37). Catalysed by uroporphyrinogen decarboxylase: hemE.
* Protoporphyrin <=> Magnesium protoporphyrin. ATP + Protoporphyrin + Magnesium cation + H2O <=> ADP + Orthophosphate + Magnesium protoporphyrin + 2 H+ (R03877, EC 6.6.1.1). Catalysed by magnesium chelatase subunit I: FTW19_12070.
* Heme <=> Heme O. Heme + H2O + trans,trans-Farnesyl diphosphate <=> Heme O + Diphosphate (R07411, EC 2.5.1.141). Catalysed by heme o synthase: cyoE (FTW19_19705).
* Heme O <=> Heme A. Heme O + H2O + 2 Acceptor <=> Heme A + 2 Reduced acceptor (R07412, EC 1.17.99.9). Catalysed by heme a synthase: FTW19_15410.
* Hydroxyproline <=> L-1-Pyrroline-3-hydroxy-5-carboxylate. Hydroxyproline + NAD+ <=> L-1-Pyrroline-3-hydroxy-5-carboxylate + NADH + H+ (R03291, EC 1.5.1.2). Catalysed by pyrroline-5-carboxylate reductase: proC, FTW19_22895.
* Hydroxyproline <=> L-1-Pyrroline-3-hydroxy-5-carboxylate. Hydroxyproline + NADP+ <=> L-1-Pyrroline-3-hydroxy-5-carboxylate + NADPH + H+ (R03293, EC 1.5.1.2). Catalysed by pyrroline-5-carboxylate reductase: proC, FTW19_22895.
* alpha-D-Ribose 1-phosphate <=> D-Ribose 5-phosphate (R01057, EC 5.4.2.2). Catalysed by phosphoglucomutase: FTW19_11415.
* UMP <=> UTP. UTP + H2O <=> UMP + Diphosphate (R00662, EC 3.6.1.9, 3.6.1.-). Catalysed by nucleoside triphosphate diphosphatase: mazG; nucleoside triphosphate pyrophosphatase: FTW19_03375.
* UMP <=> Uracil. UMP + Diphosphate <=> Uracil + 5-Phospho-alpha-D-ribose 1-diphosphate (R00966, EC 2.4.2.9). Catalysed by pyrimidine operon attenuation protein / uracil phosphoribosyltransferase: pyrR (FTW19_25515).
* UMP <=> Uridine. UTP + Uridine <=> UDP + UMP (R00967). Catalysed by uridine kinase: FTW19_11460.
* UMP <=> Uridine. GTP + Uridine <=> GDP + UMP (R00968, EC 2.7.1.48). Catalysed by uridine kinase: FTW19_11460.
* UMP <=> Uridine. ITP + Uridine <=> IDP + UMP (R00970). Catalysed by uridine kinase: FTW19_11460.
* UMP <=> Uridine. dGTP + Uridine <=> dGDP + UMP (R01880). Catalysed by uridine kinase: FTW19_11460.
* UMP <=> Uridine. dTTP + Uridine <=> dTDP + UMP (R02097). Catalysed by uridine kinase: FTW19_11460.
* UMP <=> Uridine. dCTP + Uridine <=> dCDP + UMP (R02327). Catalysed by uridine kinase: FTW19_11460.
* UMP <=> Uridine. dUTP + Uridine <=> dUDP + UMP (R02332). Catalysed by uridine kinase: FTW19_11460.
* Riboflavin <=> FMN. FMN + H2O <=> Riboflavin + Orthophosphate (R00548, EC 3.1.3.2). Catalysed by 4-phytase / acid phosphatase: FTW19_21545; acid phosphatase (class A): FTW19_00305; tartrate-resistant acid phosphatase type 5: FTW19_02370, FTW19_11270, FTW19_13400, FTW19_18540.
* Thiamin diphosphate <=> Thiamin triphosphate. Thiamin diphosphate + ADP <=> Thiamin triphosphate + AMP (R11319, EC 2.7.4.3). Catalysed by adenylate kinase: FTW19_16070.
* 1-Phosphatidyl-D-myo-inositol <=> Inositol 1-phosphate. 1-Phosphatidyl-D-myo-inositol + H2O <=> Inositol 1-phosphate + 1,2-Diacyl-sn-glycerol (R03332, EC 3.1.4.3). Catalysed by phospholipase C: FTW19_03095, FTW19_03875, FTW19_17160, FTW19_22795.
* Inositol 1-phosphate <=> myo-Inositol. Inositol 1-phosphate + H2O <=> myo-Inositol + Orthophosphate (R01185, EC 3.1.3.25). Catalysed by myo-inositol-1(or 4)-monophosphatase: FTW19_19590.
* myo-Inositol <=> 2,4,6/3,5-Pentahydroxycyclohexanone. myo-Inositol + NAD+ <=> 2,4,6/3,5-Pentahydroxycyclohexanone + NADH + H+ (R01183, EC 1.1.1.18). Catalysed by myo-inositol 2-dehydrogenase / D-chiro-inositol 1-dehydrogenase: FTW19_14365.
* 2,4,6/3,5-Pentahydroxycyclohexanone <=> 3D-3,5/4-Trihydroxycyclohexane-1,2-dione. 2,4,6/3,5-Pentahydroxycyclohexanone <=> 3D-3,5/4-Trihydroxycyclohexane-1,2-dione + H2O (R02782, EC 4.2.1.44). Catalysed by inosose dehydratase: FTW19_21220.
* D-Tagaturonate <=> D-Fructuronate (R11624, EC 5.1.2.7). Catalysed by tagaturonate epimerase: FTW19_12980.
* Triacylated phosphatidyl-myo-inositol monomannoside <=> Triacylated phosphatidyl-myo-inositol dimannoside. GDP-D-mannose + Triacylated phosphatidyl-myo-inositol monomannoside <=> GDP + Triacylated phosphatidyl-myo-inositol dimannoside (R12041, EC 2.4.1.346). Catalysed by phosphatidyl-myo-inositol dimannoside synthase: FTW19_11710.
* Phosphatidyl-myo-inositol monomannoside <=> Phosphatidyl-myo-inositol dimannoside. GDP-D-mannose + Phosphatidyl-myo-inositol monomannoside <=> GDP + Phosphatidyl-myo-inositol dimannoside (R12040, EC 2.4.1.346). Catalysed by phosphatidyl-myo-inositol dimannoside synthase: FTW19_11710.
* Menaquinone <=> Menaquinol. Menaquinone + H+ + NADH <=> Menaquinol + NAD+ (R02964, EC 1.6.5.2). Catalysed by NAD(P)H dehydrogenase (quinone): FTW19_17400, FTW19_20905; NAD(P)H dehydrogenase (quinone): FTW19_12735.
* 4-Hydroxybenzaldehyde <=> 4-Cresol. 4-Cresol + 4 Oxidized azurin + H2O <=> 4-Hydroxybenzaldehyde + 4 Reduced azurin + 4 H+ (R02675, EC 1.17.9.1). Catalysed by 4-cresol dehydrogenase (hydroxylating) flavoprotein subunit: FTW19_21915.
* 2-Polyprenyl-6-methoxy-1,4-benzoquinone <=> 2-Polyprenyl-3-methyl-6-methoxy-1,4-benzoquinone. 2-Polyprenyl-6-methoxy-1,4-benzoquinone + S-Adenosyl-L-methionine <=> 2-Polyprenyl-3-methyl-6-methoxy-1,4-benzoquinone + S-Adenosyl-L-homocysteine (R08774). Catalysed by demethylmenaquinone methyltransferase / 2-methoxy-6-polyprenyl-1,4-benzoquinol methylase: ubiE.
* meso-2,6-Diaminoheptanedioate <=> UDP-N-acetylmuramoyl-L-alanyl-gamma-D-glutamyl-meso-2,6-diaminopimelate. ATP + UDP-N-acetylmuramoyl-L-alanyl-D-glutamate + meso-2,6-Diaminoheptanedioate <=> ADP + Orthophosphate + UDP-N-acetylmuramoyl-L-alanyl-gamma-D-glutamyl-meso-2,6-diaminopimelate (R02788, EC 6.3.2.13). Catalysed by UDP-N-acetylmuramoyl-L-alanyl-D-glutamate--2,6-diaminopimelate ligase: FTW19_08870.
* UDP-N-acetylmuramoyl-L-alanyl-gamma-D-glutamyl-meso-2,6-diaminopimelate <=> UDP-N-acetylmuramoyl-L-alanyl-D-glutamyl-6-carboxy-L-lysyl-D-alanyl-D-alanine. ATP + UDP-N-acetylmuramoyl-L-alanyl-gamma-D-glutamyl-meso-2,6-diaminopimelate + D-Alanyl-D-alanine <=> ADP + Orthophosphate + UDP-N-acetylmuramoyl-L-alanyl-D-glutamyl-6-carboxy-L-lysyl-D-alanyl-D-alanine (R04617, EC 6.3.2.10). Catalysed by UDP-N-acetylmuramoyl-tripeptide--D-alanyl-D-alanine ligase: FTW19_08875.
* UDP-N-acetylmuramoyl-L-alanyl-D-glutamyl-6-carboxy-L-lysyl-D-alanyl-D-alanine <=> Undecaprenyl-diphospho-N-acetylmuramoyl-L-alanyl-D-glutamyl-meso-2,6-diaminopimeloyl-D-alanyl-D-alanine. UDP-N-acetylmuramoyl-L-alanyl-D-glutamyl-6-carboxy-L-lysyl-D-alanyl-D-alanine + di-trans,poly-cis-Undecaprenyl phosphate <=> UMP + Undecaprenyl-diphospho-N-acetylmuramoyl-L-alanyl-D-glutamyl-meso-2,6-diaminopimeloyl-D-alanyl-D-alanine (R05630, EC 2.7.8.13). Catalysed by phospho-N-acetylmuramoyl-pentapeptide-transferase: FTW19_08880.
* Undecaprenyl-diphospho-N-acetylmuramoyl-L-alanyl-D-glutamyl-meso-2,6-diaminopimeloyl-D-alanyl-D-alanine <=> Undecaprenyl-diphospho-N-acetylmuramoyl-(N-acetylglucosamine)-L-alanyl-D-glutamyl-meso-2,6-diaminopimeloyl-D-alanyl-D-alanine. Undecaprenyl-diphospho-N-acetylmuramoyl-L-alanyl-D-glutamyl-meso-2,6-diaminopimeloyl-D-alanyl-D-alanine + UDP-N-acetyl-alpha-D-glucosamine <=> Undecaprenyl-diphospho-N-acetylmuramoyl-(N-acetylglucosamine)-L-alanyl-D-glutamyl-meso-2,6-diaminopimeloyl-D-alanyl-D-alanine + UDP (R05032, EC 2.4.1.227). Catalysed by UDP-N-acetylglucosamine--N-acetylmuramyl-(pentapeptide) pyrophosphoryl-undecaprenol N-acetylglucosamine transferase: murG (FTW19_08895).
* UDP-glucose <=> D-Glucose 1-phosphate. UDP-glucose + H2O <=> UMP + D-Glucose 1-phosphate (R00287, EC 3.6.1.9). Catalysed by nucleoside triphosphate diphosphatase: mazG.
* Sucrose <=> D-Glucose + D-Fructose. Sucrose + H2O <=> D-Fructose + D-Glucose (R00801, EC 3.2.1.20). Catalysed by alpha-glucosidase: FTW19_05215, FTW19_12840, FTW19_17055, FTW19_25195.
* alpha,alpha-Trehalose <=> D-Glucose. alpha,alpha-Trehalose + H2O <=> 2 D-Glucose (R00010, EC 3.2.1.28). Catalysed by alpha,alpha-trehalase: FTW19_01455.
* UDP-glucose <=> Cellulose. UDP-glucose + Cellulose <=> UDP + Cellulose (R02889, EC 2.4.1.12). Catalysed by cellulose synthase (UDP-forming): bcsA (FTW19_13040), bcsA (FTW19_19220).
* Cellobiose <=> D-Glucose. Cellobiose + H2O <=> 2 D-Glucose (R00306, EC 3.2.1.21). Catalysed by beta-glucosidase: bglX, FTW19_05195, FTW19_13750, FTW19_23700; beta-glucosidase: FTW19_05240.
* Cellodextrin <=> Cellobiose. Cellodextrin + (n-2) H2O <=> (n-2) D-Glucose + Cellobiose (R02887, EC 3.2.1.21). Catalysed by beta-glucosidase: bglX, FTW19_05195, FTW19_13750, FTW19_23700; beta-glucosidase: FTW19_05240.
* beta-D-Glucoside <=> D-Glucose. beta-D-Glucoside + H2O <=> D-Glucose + ROH (R03527, EC 3.2.1.21). Catalysed by beta-glucosidase: bglX, FTW19_05195, FTW19_13750, FTW19_23700; beta-glucosidase: FTW19_05240.
* D-Glucarate <=> 5-Dehydro-4-deoxy-D-glucarate. D-Glucarate <=> 5-Dehydro-4-deoxy-D-glucarate + H2O (R02752, EC 4.2.1.40). Catalysed by glucarate dehydratase: gudD (FTW19_10020).
* 5-Dehydro-4-deoxy-D-glucarate <=> 2,5-Dioxopentanoate. 5-Dehydro-4-deoxy-D-glucarate <=> 2,5-Dioxopentanoate + H2O + CO2 (R02279, EC 4.2.1.41). Catalysed by 5-dehydro-4-deoxyglucarate dehydratase: kdgD (FTW19_10010).
* D-Glucarate <=> 2-Dehydro-3-deoxy-D-glucarate. D-Glucarate <=> 2-Dehydro-3-deoxy-D-glucarate + H2O (R08056, EC 4.2.1.40). Catalysed by glucarate dehydratase: gudD.
* 3-Dehydro-L-gulonate <=> (4R,5S)-4,5,6-Trihydroxy-2,3-dioxohexanoate. 3-Dehydro-L-gulonate + NAD+ <=> (4R,5S)-4,5,6-Trihydroxy-2,3-dioxohexanoate + NADH + H+ (R02637, EC 1.1.1.130). Catalysed by 3-dehydro-L-gulonate 2-dehydrogenase: FTW19_15705.
* L-Lyxonate <=> 2-Dehydro-3-deoxy-L-arabinonate. L-Lyxonate <=> 2-Dehydro-3-deoxy-L-arabinonate + H2O (R12761, EC 4.2.1.176). Catalysed by L-lyxonate dehydratase: FTW19_09760.
* 3-Dehydro-L-gulonate <=> (4R,5S)-4,5,6-Trihydroxy-2,3-dioxohexanoate. 3-Dehydro-L-gulonate + NADP+ <=> (4R,5S)-4,5,6-Trihydroxy-2,3-dioxohexanoate + NADPH + H+ (R02639, EC 1.1.1.130). Catalysed by 3-dehydro-L-gulonate 2-dehydrogenase: FTW19_15705.
* L-Xylulose <=> L-Xylulose 1-phosphate. ATP + L-Xylulose <=> ADP + L-Xylulose 1-phosphate (R01902, EC 2.7.1.5). Catalysed by rhamnulokinase: FTW19_14065.
* L-Arabinose <=> L-Ribulose (R01761, EC 5.3.1.4). Catalysed by L-arabinose isomerase: araA (FTW19_10985), FTW19_18890.
* (Indol-3-yl)acetamide <=> Indole-3-acetate. (Indol-3-yl)acetamide + H2O <=> Indole-3-acetate + Ammonia (R03096, EC 3.5.1.4). Catalysed by amidase: FTW19_25225.
* 3-Indoleacetonitrile <=> Indole-3-acetate. 3-Indoleacetonitrile + 2 H2O <=> Indole-3-acetate + Ammonia (R03093, EC 3.5.5.1). Catalysed by nitrilase: FTW19_24725.
* 3-Hydroxyanthranilate <=> Cinnavalininate. 2 3-Hydroxyanthranilate + 4 Oxygen <=> Cinnavalininate + 2 Superoxide + 2 Hydrogen peroxide + 2 H+ (R02670, EC 1.11.1.21, 1.11.1.6). Catalysed by catalase: FTW19_04455; catalase-peroxidase: katG.
* Nicotinate D-ribonucleotide <=> Nicotinate. Nicotinate D-ribonucleotide + Diphosphate + ADP + Orthophosphate <=> Nicotinate + 5-Phospho-alpha-D-ribose 1-diphosphate + ATP + H2O + H+ (R01724, EC 6.3.4.21). Catalysed by nicotinate phosphoribosyltransferase: pncB (FTW19_25485).
* Nicotinate <=> Nicotinamide. Nicotinamide + H2O <=> Nicotinate + Ammonia (R01268, EC 3.5.1.19). Catalysed by nicotinamidase/pyrazinamidase: pncA (FTW19_07310).
* Nicotinate D-ribonucleotide <=> Deamino-NAD+. Deamino-NAD+ + H2O <=> AMP + Nicotinate D-ribonucleotide (R03004, EC 3.6.1.9). Catalysed by nucleoside triphosphate diphosphatase: mazG.
* Nicotinate D-ribonucleoside <=> Nicotinate. Nicotinate D-ribonucleoside + Orthophosphate <=> Nicotinate + alpha-D-Ribose 1-phosphate + H+ (R02295, EC 2.4.2.1). Catalysed by purine-nucleoside phosphorylase: FTW19_11465.
* NAD+ <=> NADP+. ATP + NAD+ <=> ADP + NADP+ (R00104, EC 2.7.1.23). Catalysed by NAD+ kinase: FTW19_17920.
* NAD+ <=> NADP+. NADPH + NAD+ <=> NADP+ + NADH (R00112, EC 1.6.1.1). Catalysed by NAD(P) transhydrogenase: FTW19_04840, FTW19_12695.
* NAD+ <=> Nicotinamide. NAD+ + Histone N6-acetyl-L-lysine + H2O <=> Nicotinamide + Histone-L-lysine + O-Acetyl-ADP-ribose + H+ (R10633, EC 2.3.1.286). Catalysed by NAD-dependent protein deacetylase/lipoamidase: FTW19_25635.
* NAD+ <=> Nicotinamide. NAD+ + Protein N6-acetyl-L-lysine + H2O <=> Nicotinamide + Protein lysine + O-Acetyl-ADP-ribose + H+ (R10634, EC 2.3.1.286). Catalysed by NAD-dependent protein deacetylase/lipoamidase: FTW19_25635.
* dGDP <=> dGTP. dGTP + Pyruvate <=> dGDP + Phosphoenolpyruvate (R01858, EC 2.7.1.40). Catalysed by pyruvate kinase: pyk.
* dGDP <=> dGMP. ATP + dGMP <=> ADP + dGDP (R02090, EC 2.7.4.8). Catalysed by guanylate kinase: FTW19_19815.
* dCDP <=> dCMP. ATP + dCMP <=> ADP + dCDP (R01665, EC 2.7.4.25). Catalysed by CMP/dCMP kinase: FTW19_12245.
* Links Enzyme N6-(lipoyl)lysine + 4-Methyl-2-oxopentanoate and [Dihydrolipoyllysine-residue (2-methylpropanoyl)transferase] S-(3-methylbutanoyl)dihydrolipoyllysine. 4-Methyl-2-oxopentanoate + Enzyme N6-(lipoyl)lysine <=> [Dihydrolipoyllysine-residue (2-methylpropanoyl)transferase] S-(3-methylbutanoyl)dihydrolipoyllysine + CO2 (R01702, EC 1.2.4.4). Catalysed by 2-oxoisovalerate dehydrogenase E1 component: FTW19_14685.
* (Alginate)n <=> Oligouronide with 4-deoxy-alpha-L-erythro-hex-4-enopyranuronosyl group (R03706, EC 4.2.2.3). Catalysed by poly(beta-D-mannuronate) lyase: FTW19_09810.
* GDP-mannose <=> GDP-L-gulose (R07672, EC 5.1.3.18). Catalysed by GDP-D-mannose 3', 5'-epimerase: FTW19_24155.
* GDP-L-gulose <=> GDP-L-galactose (R07673, EC 5.1.3.-). Catalysed by GDP-D-mannose 3', 5'-epimerase: FTW19_24155.
* L-Alanine <=> Pyruvate. L-Alanine + NAD+ + H2O <=> Pyruvate + Ammonia + NADH + H+ (R00396, EC 1.4.1.1). Catalysed by alanine dehydrogenase: ald (FTW19_07200).
* L-Alanine <=> D-Alanine (R00401, EC 5.1.1.1). Catalysed by alanine racemase: alr (FTW19_02705).
* 2,3-Dihydroxytoluene <=> 2-Hydroxy-6-keto-2,4-heptadienoate. 2,3-Dihydroxytoluene + Oxygen <=> 2-Hydroxy-6-keto-2,4-heptadienoate (R04089, EC 1.13.11.2). Catalysed by catechol 2,3-dioxygenase: FTW19_15505.
* Formate <=> CO2. Formate + NAD+ <=> H+ + CO2 + NADH (R00519, EC 1.17.1.9). Catalysed by formate dehydrogenase major subunit: FTW19_03815.
* 4-Guanidinobutanamide <=> 4-Guanidinobutanoate. 4-Guanidinobutanamide + H2O <=> 4-Guanidinobutanoate + Ammonia (R03180, EC 3.5.1.4). Catalysed by amidase: FTW19_25225.
* Indole <=> L-Tryptophan. L-Serine + Indole <=> L-Tryptophan + H2O (R00674, EC 4.2.1.20). Catalysed by tryptophan synthase alpha chain: FTW19_01735; tryptophan synthase beta chain: trpB.
* D-Gluconic acid <=> D-Glucono-1,5-lactone. D-Glucono-1,5-lactone + H2O <=> D-Gluconic acid (R01519, EC 3.1.1.17). Catalysed by gluconolactonase: FTW19_13670, FTW19_21210.
* D-Glucono-1,5-lactone <=> beta-D-Glucose. beta-D-Glucose + NAD+ <=> D-Glucono-1,5-lactone + NADH + H+ (R01520, EC 1.1.1.47). Catalysed by glucose 1-dehydrogenase: FTW19_18410, FTW19_21230.
* D-Glucono-1,5-lactone <=> beta-D-Glucose. beta-D-Glucose + NADP+ <=> D-Glucono-1,5-lactone + NADPH + H+ (R01521, EC 1.1.1.47). Catalysed by glucose 1-dehydrogenase: FTW19_18410, FTW19_21230.
* D-Glucono-1,5-lactone <=> D-Glucose. D-Glucose + Ubiquinone <=> D-Glucono-1,5-lactone + Ubiquinol (R06620, EC 1.1.5.2). Catalysed by quinoprotein glucose dehydrogenase: FTW19_08130, FTW19_08695, FTW19_13460, FTW19_16355, FTW19_17305, FTW19_21245, FTW19_21325.
* D-Gluconic acid <=> 6-Phospho-D-gluconate. ATP + D-Gluconic acid <=> ADP + 6-Phospho-D-gluconate (R01737, EC 2.7.1.12). Catalysed by gluconokinase: FTW19_12985.
* 2-Dehydro-3-deoxy-D-gluconate <=> (4S)-4,6-Dihydroxy-2,5-dioxohexanoate. 2-Dehydro-3-deoxy-D-gluconate + NAD+ <=> (4S)-4,6-Dihydroxy-2,5-dioxohexanoate + NADH + H+ (R01542, EC 1.1.1.127). Catalysed by 2-dehydro-3-deoxy-D-gluconate 5-dehydrogenase: FTW19_12995, FTW19_22460.
* O-Phospho-L-serine <=> L-Cysteine. O-Phospho-L-serine + Hydrogen sulfide <=> L-Cysteine + Orthophosphate (R07274, EC 2.5.1.47). Catalysed by cysteine synthase: FTW19_02790.
* Tryptamine <=> Indole-3-acetaldehyde. Tryptamine + H2O + Oxygen <=> Indole-3-acetaldehyde + Ammonia + Hydrogen peroxide (R02173, EC 1.4.3.4). Catalysed by monoamine oxidase: FTW19_00595, FTW19_20700.
* Thymidine <=> dTMP. ATP + Thymidine <=> ADP + dTMP (R01567, EC 2.7.1.21). Catalysed by thymidine kinase: FTW19_06965.
* dTTP <=> dTMP. dTTP + H2O <=> dTMP + Diphosphate (R11323, EC 3.6.1.9, 3.6.1.-). Catalysed by nucleoside triphosphate diphosphatase: mazG; nucleoside triphosphate pyrophosphatase: FTW19_03375.
* 3-Hydroxypimeloyl-CoA <=> 3-Oxopimeloyl-CoA. 3-Hydroxypimeloyl-CoA + NAD+ <=> 3-Oxopimeloyl-CoA + NADH + H+ (R05305, EC 1.1.1.35). Catalysed by 3-hydroxyacyl-CoA dehydrogenase: FTW19_09470.
* 3-Oxopimeloyl-CoA <=> Glutaryl-CoA. 3-Oxopimeloyl-CoA + CoA <=> Glutaryl-CoA + Acetyl-CoA (R05586, EC 2.3.1.16). Catalysed by acetyl-CoA acyltransferase: FTW19_09475.
* Biotin <=> Biotinyl-5'-AMP. ATP + Biotin <=> Diphosphate + Biotinyl-5'-AMP (R01074, EC 6.3.4.15). Catalysed by BirA family transcriptional regulator, biotin operon repressor / biotin---[acetyl-CoA-carboxylase] ligase: FTW19_25120.
* Biotinyl-5'-AMP <=> Holo-[carboxylase]. Biotinyl-5'-AMP + Apo-[carboxylase] <=> AMP + Holo-[carboxylase] (R05145, EC 6.3.4.15). Catalysed by BirA family transcriptional regulator, biotin operon repressor / biotin---[acetyl-CoA-carboxylase] ligase: FTW19_25120.
* Allantoate <=> (S)-Ureidoglycine. Allantoate + H2O <=> (S)-Ureidoglycine + Ammonia + CO2 (R02423, EC 3.5.3.9). Catalysed by allantoate deiminase: FTW19_00720.
* (S)-Ureidoglycine <=> (S)-Ureidoglycolate. (S)-Ureidoglycine + H2O <=> (S)-Ureidoglycolate + Ammonia (R05554, EC 3.5.3.26). Catalysed by (S)-ureidoglycine aminohydrolase: FTW19_00725.
* (S)-Ureidoglycolate <=> Ammonia + Glyoxylate. (S)-Ureidoglycolate + H2O <=> Glyoxylate + 2 Ammonia + CO2 (R00469, EC 3.5.1.116). Catalysed by ureidoglycolate amidohydrolase: FTW19_00730.
* HCO3- <=> CO2. HCO3- + H+ <=> CO2 + H2O (R10092, EC 4.2.1.1). Catalysed by carbonic anhydrase: FTW19_03075, FTW19_11125, FTW19_24085.
* Starch <=> alpha-D-Glucose. Starch + H2O <=> D-Glucose + Starch (R01790, EC 3.2.1.3). Catalysed by glucoamylase: FTW19_07060.
* Starch <=> Dextrin. Starch <=> Dextrin + Maltose (R02112, EC 3.2.1.1). Catalysed by alpha-amylase: FTW19_17995; maltose alpha-D-glucosyltransferase / alpha-amylase: treS (FTW19_00775), FTW19_17900.
* Maltodextrin <=> Maltose. Maltodextrin + H2O <=> Maltose (R11262, EC 3.2.1.1). Catalysed by alpha-amylase: FTW19_17995; maltose alpha-D-glucosyltransferase / alpha-amylase: treS, FTW19_17900.
* Maltose <=> D-Glucose. Maltose + H2O <=> 2 D-Glucose (R00028, EC 3.2.1.20). Catalysed by alpha-glucosidase: FTW19_05215, FTW19_12840, FTW19_17055, FTW19_25195.
* Maltose <=> alpha,alpha-Trehalose (R01557, EC 5.4.99.16). Catalysed by maltose alpha-D-glucosyltransferase / alpha-amylase: treS, FTW19_17900.
* Maltose <=> D-Glucose. Amylose + n D-Glucose <=> n Maltose (R05196, EC 2.4.1.25). Catalysed by 4-alpha-glucanotransferase: malQ.
* 7,8-Dihydrobiopterin <=> Biopterin. 7,8-Dihydrobiopterin + NADP+ <=> Biopterin + NADPH + H+ (R12644, EC 1.5.1.33). Catalysed by pteridine reductase: FTW19_18030.
* Tetrahydrobiopterin <=> Biopterin. Tetrahydrobiopterin + 2 NADP+ <=> Biopterin + 2 NADPH + 2 H+ (R01812, EC 1.5.1.33). Catalysed by pteridine reductase: FTW19_18030.
* Tetrahydrobiopterin <=> 4a-Hydroxytetrahydrobiopterin. L-Phenylalanine + Tetrahydrobiopterin + Oxygen <=> L-Tyrosine + 4a-Hydroxytetrahydrobiopterin (R07211, EC 1.14.16.1). Catalysed by phenylalanine-4-hydroxylase: FTW19_05635.
* Tetrahydrobiopterin <=> 7,8-Dihydrobiopterin. Tetrahydrobiopterin + NADP+ <=> 7,8-Dihydrobiopterin + NADPH + H+ (R11765, EC 1.5.1.33). Catalysed by pteridine reductase: FTW19_18030.
* O-Acetyl-L-serine <=> S-Sulfo-L-cysteine. O-Acetyl-L-serine + Thiosulfate <=> S-Sulfo-L-cysteine + Acetate (R03132, EC 2.5.1.144). Catalysed by S-sulfo-L-cysteine synthase (O-acetyl-L-serine-dependent): FTW19_00640.
* Naringenin <=> Naringenin 7-O-beta-D-glucoside. Naringenin 7-O-beta-D-glucoside + H2O <=> Naringenin + beta-D-Glucose (R13081, EC 3.2.1.21). Catalysed by beta-glucosidase: bglX, FTW19_05195, FTW19_13750, FTW19_23700; beta-glucosidase: FTW19_05240.
* N-Acetylneuraminate <=> N-Acetyl-D-mannosamine. N-Acetylneuraminate <=> N-Acetyl-D-mannosamine + Pyruvate (R01811, EC 4.1.3.3). Catalysed by N-acetylneuraminate lyase: FTW19_21335.
* Tyramine <=> 4-Hydroxyphenylacetaldehyde. Tyramine + H2O + Oxygen <=> 4-Hydroxyphenylacetaldehyde + Ammonia + Hydrogen peroxide (R02382, EC 1.4.3.4). Catalysed by monoamine oxidase: FTW19_00595, FTW19_20700.
* (S)-4-Hydroxymandelonitrile <=> Dhurrin. Dhurrin + H2O <=> (S)-4-Hydroxymandelonitrile + beta-D-Glucose (R10035, EC 3.2.1.21). Catalysed by beta-glucosidase: bglX, FTW19_05195, FTW19_13750, FTW19_23700; beta-glucosidase: FTW19_05240.
* N-Acylsphingosine <=> Glucosylceramide. Glucosylceramide + H2O <=> D-Glucose + N-Acylsphingosine (R01498, EC 3.2.1.45). Catalysed by glucosylceramidase: FTW19_03550.
* Galactosylceramide <=> GM4. Galactosylceramide + N-Acetylneuraminate <=> GM4 + H2O (R04018, EC 3.2.1.18). Catalysed by sialidase-1: FTW19_21345.
* Reduced FMN <=> Prenylated FMNH2. Dimethylallyl phosphate + Reduced FMN <=> Prenylated FMNH2 + Orthophosphate (R11225, EC 2.5.1.129). Catalysed by flavin prenyltransferase: FTW19_16855.
* L-Ribulose 5-phosphate <=> L-Ribulose. ATP + L-Ribulose <=> ADP + L-Ribulose 5-phosphate (R02439, EC 2.7.1.16). Catalysed by L-ribulokinase: FTW19_10995.
* Methylamine <=> Formaldehyde. Methylamine + H2O + 2 Amicyanin <=> Formaldehyde + Ammonia + 2 Reduced amicyanin + 2 H+ (R00606, EC 1.4.9.1). Catalysed by quinohemoprotein amine dehydrogenase: peaA (FTW19_10610).
* Molybdoenzyme molybdenum cofactor <=> Guanylyl molybdenum cofactor. Molybdoenzyme molybdenum cofactor + GTP <=> Guanylyl molybdenum cofactor + Diphosphate (R11581, EC 2.7.7.77). Catalysed by molybdenum cofactor guanylyltransferase: FTW19_16700.
* Molybdoenzyme molybdenum cofactor <=> Cytidylyl molybdenum cofactor. Molybdoenzyme molybdenum cofactor + CTP <=> Cytidylyl molybdenum cofactor + Diphosphate (R11582, EC 2.7.7.76). Catalysed by molybdenum cofactor cytidylyltransferase: FTW19_00870.
* Dopamine <=> 3,4-Dihydroxyphenylacetaldehyde. Dopamine + H2O + Oxygen <=> 3,4-Dihydroxyphenylacetaldehyde + Ammonia + Hydrogen peroxide (R04300, EC 1.4.3.4). Catalysed by monoamine oxidase: FTW19_00595, FTW19_20700.
* 3-Methoxytyramine <=> 3-Methoxy-4-hydroxyphenylacetaldehyde. 3-Methoxytyramine + H2O + Oxygen <=> 3-Methoxy-4-hydroxyphenylacetaldehyde + Hydrogen peroxide + Ammonia (R04890, EC 1.4.3.4). Catalysed by monoamine oxidase: FTW19_00595, FTW19_20700.
* Propanoate <=> Propanoyl-CoA. ATP + Propanoate + CoA <=> AMP + Diphosphate + Propanoyl-CoA (R00925, EC 6.2.1.1). Catalysed by acetyl-CoA synthetase: acs.
* Propanoate <=> Propanoyl phosphate. ATP + Propanoate <=> ADP + Propanoyl phosphate (R01353, EC 2.7.2.1). Catalysed by acetate kinase: FTW19_02755.
* D-Tagatose 6-phosphate <=> D-Tagatose 1,6-bisphosphate. D-Tagatose 6-phosphate + ATP <=> D-Tagatose 1,6-bisphosphate + ADP (R03236, EC 2.7.1.11). Catalysed by ATP-dependent phosphofructokinase / diphosphate-dependent phosphofructokinase: FTW19_03850.
* D-Tagatose 1,6-bisphosphate <=> D-Glyceraldehyde 3-phosphate. D-Tagatose 1,6-bisphosphate <=> Glycerone phosphate + D-Glyceraldehyde 3-phosphate (R01069, EC 4.1.2.40). Catalysed by tagatose 1,6-diphosphate aldolase: FTW19_11135.
* myo-Inositol 4-phosphate <=> myo-Inositol. myo-Inositol 4-phosphate + H2O <=> myo-Inositol + Orthophosphate (R01186, EC 3.1.3.25). Catalysed by myo-inositol-1(or 4)-monophosphatase: FTW19_19590.
* Agmatine <=> N-Carbamoylputrescine. Agmatine + H2O <=> N-Carbamoylputrescine + Ammonia (R01416, EC 3.5.3.12). Catalysed by agmatine deiminase: FTW19_18385.
* N-Carbamoylputrescine <=> Putrescine. N-Carbamoylputrescine + H2O <=> Putrescine + CO2 + Ammonia (R01152, EC 3.5.1.53). Catalysed by N-carbamoylputrescine amidase: FTW19_18380.
* L-Noradrenaline <=> 3,4-Dihydroxymandelaldehyde. L-Noradrenaline + H2O + Oxygen <=> 3,4-Dihydroxymandelaldehyde + Ammonia + Hydrogen peroxide (R02532, EC 1.4.3.4). Catalysed by monoamine oxidase: FTW19_00595, FTW19_20700.
* 3,4-Dihydroxymandelaldehyde <=> L-Adrenaline. L-Adrenaline + H2O + Oxygen <=> 3,4-Dihydroxymandelaldehyde + Methylamine + Hydrogen peroxide (R02919, EC 1.4.3.4). Catalysed by monoamine oxidase: FTW19_00595, FTW19_20700.
* L-Metanephrine <=> 3-Methoxy-4-hydroxyphenylglycolaldehyde. L-Metanephrine + H2O + Oxygen <=> 3-Methoxy-4-hydroxyphenylglycolaldehyde + Hydrogen peroxide + Methylamine (R04894, EC 1.4.3.4). Catalysed by monoamine oxidase: FTW19_00595, FTW19_20700.
* 3,4-Dihydroxymandelaldehyde <=> 3,4-Dihydroxyphenylethyleneglycol. 3,4-Dihydroxyphenylethyleneglycol + NAD+ <=> 3,4-Dihydroxymandelaldehyde + NADH + H+ (R04880, EC 1.1.1.1). Catalysed by alcohol dehydrogenase, propanol-preferring: FTW19_11850, FTW19_17390, adhP.
* L-Normetanephrine <=> 3-Methoxy-4-hydroxyphenylglycolaldehyde. L-Normetanephrine + H2O + Oxygen <=> 3-Methoxy-4-hydroxyphenylglycolaldehyde + Ammonia + Hydrogen peroxide (R04893, EC 1.4.3.4). Catalysed by monoamine oxidase: FTW19_00595, FTW19_20700.
* Creatinine <=> Creatine. Creatinine + H2O <=> Creatine (R01884, EC 3.5.2.10). Catalysed by creatinine amidohydrolase: FTW19_07900.
* N-Methylhydantoin <=> N-Carbamoylsarcosine. ATP + N-Methylhydantoin + 2 H2O <=> ADP + Orthophosphate + N-Carbamoylsarcosine (R03187, EC 3.5.2.14). Catalysed by N-methylhydantoinase A: FTW19_01125; N-methylhydantoinase B: FTW19_01130.
* L-Glutamate 5-semialdehyde <=> L-Glutamate. L-Glutamate 5-semialdehyde + NAD+ + H2O <=> L-Glutamate + NADH + H+ (R00245, EC 1.2.1.88). Catalysed by 1-pyrroline-5-carboxylate dehydrogenase: pruA.
* 3'-Phosphoadenylyl sulfate <=> Adenylyl sulfate. 3'-Phosphoadenylyl sulfate + H2O <=> Adenylyl sulfate + Orthophosphate (R00508, EC 3.1.3.7). Catalysed by bifunctional oligoribonuclease and PAP phosphatase NrnA: FTW19_19480.
* Parapyruvate <=> Pyruvate. Parapyruvate <=> 2 Pyruvate (R00008, EC 4.1.3.17). Catalysed by 4-hydroxy-4-methyl-2-oxoglutarate aldolase: FTW19_22235.
* D-Galactose <=> D-Tagatose (R13545, EC 5.3.1.4). Catalysed by L-arabinose isomerase: araA, FTW19_18890.
* Arabinan <=> L-Arabinose. Arabinan + H2O <=> Arabinan + L-Arabinose (R01762, EC 3.2.1.55). Catalysed by alpha-L-arabinofuranosidase: FTW19_09735, FTW19_24545.
* Lactose <=> alpha-D-Glucose + D-Galactose. Lactose + H2O <=> alpha-D-Glucose + D-Galactose (R01678, EC 3.2.1.23). Catalysed by beta-galactosidase: FTW19_01570, FTW19_04180, FTW19_16425.
* Raffinose <=> Sucrose. Raffinose + H2O <=> D-Galactose + Sucrose (R01103, EC 3.2.1.22). Catalysed by alpha-galactosidase: FTW19_05995, FTW19_08005, FTW19_09870, FTW19_09920, FTW19_17040, FTW19_17045, FTW19_20975, FTW19_23600.
* Melibiose <=> D-Glucose. Melibiose + H2O <=> D-Galactose + D-Glucose (R01101, EC 3.2.1.22). Catalysed by alpha-galactosidase: FTW19_05995, FTW19_08005, FTW19_09870, FTW19_09920, FTW19_17040, FTW19_17045, FTW19_20975, FTW19_23600.
* D-Gal alpha 1->6D-Gal alpha 1->6D-Glucose <=> D-Galactose. D-Gal alpha 1->6D-Gal alpha 1->6D-Glucose + H2O <=> D-Galactose + Melibiose (R05549, EC 3.2.1.22). Catalysed by alpha-galactosidase: FTW19_05995, FTW19_08005, FTW19_09870, FTW19_09920, FTW19_17040, FTW19_17045, FTW19_20975, FTW19_23600.
* Raffinose <=> Stachyose. Stachyose + H2O <=> Raffinose + D-Galactose (R03634, EC 3.2.1.22). Catalysed by alpha-galactosidase: FTW19_05995, FTW19_08005, FTW19_09870, FTW19_09920, FTW19_17040, FTW19_17045, FTW19_20975, FTW19_23600.
* sn-Glycerol 3-phosphate <=> Glycerone phosphate. sn-Glycerol 3-phosphate + NAD+ <=> Glycerone phosphate + NADH + H+ (R00842, EC 1.1.1.94). Catalysed by glycerol-3-phosphate dehydrogenase (NAD(P)+): FTW19_12175.
* sn-Glycerol 3-phosphate <=> Glycerone phosphate. sn-Glycerol 3-phosphate + NADP+ <=> Glycerone phosphate + NADPH + H+ (R00844, EC 1.1.1.94). Catalysed by glycerol-3-phosphate dehydrogenase (NAD(P)+): FTW19_12175.
* sn-Glycerol 3-phosphate <=> Glycerol. ATP + Glycerol <=> ADP + sn-Glycerol 3-phosphate (R00847, EC 2.7.1.30). Catalysed by glycerol kinase: glpK (FTW19_08560), glpK (FTW19_09565).
* sn-Glycerol 3-phosphate <=> Glycerone phosphate. sn-Glycerol 3-phosphate + FAD <=> Glycerone phosphate + FADH2 (R00848, EC 1.1.5.3). Catalysed by glycerol-3-phosphate dehydrogenase: FTW19_08570.
